Path2Models BMID000000140920: Nicotinate and nicotinamide metabolism
Organism: Rahnella aquatilis (strain ATCC 33071 / DSM 4594 / JCM 1683 / NBRC 105701 / NCIMB 13365 / CIP 78.65)
19 reactions and 15 genes.
The model assigns no subsystems; reactions are grouped by the KEGG pathway of their KEGG reaction, so a group may be only a fragment of its pathway. Arrows are two-way because the pipeline did not curate directions.

1. L-aspartate:oxygen oxidoreductase, EC 1.4.3.16
   H(+) + hydrogen peroxide + Iminoaspartate <=> dioxygen + L-aspartate(1-)  (intracellular)
   Genes: Rahaq2_3520
   KEGG R00481

2. L-aspartate:NADP+ oxidoreductase (deaminating), EC 1.4.1.21
   H(+) + H(+) + Iminoaspartate + NADPH <=> L-aspartate(1-) + NADP(+)  (intracellular)
   Genes: Rahaq2_3520
   KEGG R07407

3. L-aspartate:NAD+ oxidoreductase (deaminating), EC 1.4.1.21
   H(+) + H(+) + NADH(2-) + Iminoaspartate <=> L-aspartate(1-) + NAD(+)  (intracellular)
   Genes: Rahaq2_3520
   KEGG R07410

4. deamido-NAD+:ammonia ligase (AMP-forming), EC 6.3.1.5, 6.3.5.1
   H(+) + diphosphate(3-) + AMP + NAD(+) <=> NH4(+) + ATP + deamido-NAD(2-)  (intracellular)
   Genes: Rahaq2_2168
   KEGG R00189

5. Deamino-NAD+ nucleotidohydrolase, EC 3.6.1.22, 3.6.1.9
   H2O + deamido-NAD(2-) <=> 2 H(+) + AMP + nicotinate beta-D-ribonucleotide  (intracellular)
   Genes: Rahaq2_4232
   KEGG R03004

6. Nicotinate-nucleotide:pyrophosphate phosphoribosyltransferase (carboxylating), EC 2.4.2.19
   2 H(+) + 5-phosphoribosyl diphosphate + quinolinate(2-) <=> diphosphate(3-) + CO(2) + nicotinate beta-D-ribonucleotide  (intracellular)
   Genes: Rahaq2_3808
   KEGG R03348

7. Nicotinate D-ribonucleotide phosphohydrolase, EC 3.1.3.5
   nicotinate beta-D-ribonucleotide + H2O <=> beta-D-ribosylnicotinate + phosphate  (intracellular)
   Genes: Rahaq2_0700 or Rahaq2_1331
   KEGG R03346

8. Nicotinate D-ribonucleoside:orthophosphate ribosyltransferase, EC 2.4.2.1
   H(+) + nicotinate + alpha-D-ribose 1-phosphate(2-) <=> beta-D-ribosylnicotinate + phosphate  (intracellular)
   Genes: Rahaq2_3918
   KEGG R02295

9. ATP:nicotinamide-nucleotide adenylyltransferase, EC 2.7.7.1, 2.7.7.18
   H(+) + nicotinate beta-D-ribonucleotide + ATP <=> diphosphate(3-) + deamido-NAD(2-)  (intracellular)
   Genes: Rahaq2_3241
   KEGG R03005

10. Deamido-NAD+:L-glutamine amido-ligase (AMP-forming), EC 6.3.1.5, 6.3.5.1
   H2O + ATP + deamido-NAD(2-) + L-glutamine zwitterion <=> H(+) + diphosphate(3-) + AMP + NAD(+) + L-glutamate  (intracellular)
   Genes: Rahaq2_2168
   KEGG R00257

11. NAD+ phosphohydrolase, EC 3.6.1.22, 3.6.1.9, 6.5.1.2
   H2O + NAD(+) <=> 2 H(+) + AMP + beta-nicotinamide D-ribonucleotide  (intracellular)
   Genes: Rahaq2_4232
   KEGG R00103

12. ATP:nicotinamide-nucleotide adenylyltransferase, EC 2.7.7.1, 2.7.7.18
   H(+) + ATP + beta-nicotinamide D-ribonucleotide <=> diphosphate(3-) + NAD(+)  (intracellular)
   Genes: Rahaq2_3241
   KEGG R00137

13. ATP:NAD+ 2'-phosphotransferase, EC 2.7.1.23
   H(+) + NADP(+) + ADP <=> ATP + NAD(+)  (intracellular)
   Genes: Rahaq2_3526 or Rahaq2_2363 or Rahaq2_2364 or Rahaq2_4413
   KEGG R00104

14. NADPH:NAD+ oxidoreductase, EC 1.6.1.1, 1.6.1.2
   NADPH + NAD(+) <=> NADH(2-) + NADP(+)  (intracellular)
   Genes: Rahaq2_4413 or Rahaq2_2363 or Rahaq2_2364 or Rahaq2_3526
   KEGG R00112

15. Nicotinate D-ribonucleotide:diphosphate phosphoribosyltransferase, EC 2.4.2.11
   H(+) + nicotinate + 5-phosphoribosyl diphosphate <=> diphosphate(3-) + nicotinate beta-D-ribonucleotide  (intracellular)
   Genes: Rahaq2_1587
   KEGG R01724

16. Nicotinamide ribonucleotide phosphohydrolase, EC 3.1.3.5
   H2O + beta-nicotinamide D-ribonucleotide <=> beta-nicotinamide D-riboside + phosphate  (intracellular)
   Genes: Rahaq2_0700 or Rahaq2_1331
   KEGG R02323

17. N-Ribosylnicotinamide:orthophosphate ribosyltransferase, EC 2.4.2.1
   H(+) + nicotinamide + alpha-D-ribose 1-phosphate(2-) <=> beta-nicotinamide D-riboside + phosphate  (intracellular)
   Genes: Rahaq2_3918
   KEGG R02294

18. Nicotinamide amidohydrolase, EC 3.5.1.19
   H2O + nicotinamide <=> NH4(+) + nicotinate  (intracellular)
   Genes: Rahaq2_2185
   KEGG R01268

19. glycerone phosphate:iminosuccinate alkyltransferase (cyclizing), EC 2.5.1.72
   Iminoaspartate + glycerone phosphate <=> 2 H2O + quinolinate(2-) + phosphate  (intracellular)
   Genes: Rahaq2_3160
   KEGG R04292

Genes: Rahaq2_4232, Rahaq2_3520, Rahaq2_3160, Rahaq2_3808, Rahaq2_0700, Rahaq2_1331, Rahaq2_3918, Rahaq2_3241, Rahaq2_2168, Rahaq2_1587, Rahaq2_2185, Rahaq2_3526, Rahaq2_2363, Rahaq2_2364, Rahaq2_4413